Path2Models BMID000000140604: Glucosinolate biosynthesis
Organism: Leptospirillum ferrooxidans (strain C2-3)
3 reactions and 1 gene.
The model assigns no subsystems; reactions are grouped by the KEGG pathway of their KEGG reaction, so a group may be only a fragment of its pathway. Arrows are two-way because the pipeline did not curate directions.

reaction | equation | compartment | EC | gene rule | PMID
MNXR32586_i: L-Valine:2-oxoglutarate aminotransferase | 3-methyl-2-oxobutanoate + L-glutamate <-> L-valine zwitterion + 2-oxoglutarate | intracellular | 2.6.1.42, 2.6.1.6 | LFE_0188 | -
MNXR31743_i: L-Isoleucine:2-oxoglutarate aminotransferase | 2-oxoglutarate + L-isoleucine zwitterion <-> (S)-3-methyl-2-oxovalerate + L-glutamate | intracellular | 2.6.1.42, 2.6.1.67 | LFE_0188 | -
MNXR31792_i: L-Leucine:2-oxoglutarate aminotransferase | 4-methyl-2-oxopentanoate + L-glutamate <-> L-leucine zwitterion + 2-oxoglutarate | intracellular | 2.6.1.42, 2.6.1.6, 2.6.1.67 | LFE_0188 | -